MetaCyc:plaunotol biosynthesis in an organism or community that the file does not name
Subsystem of Model Exported from COBRA Toolbox (emilpaulitz/PCM), a genome-scale metabolic model of an organism or community that the file does not name. It holds 20 reactions and 9 genes.

- [PR0101] Isopentenyl_diphosphate + [PR010301] trans_trans-Farnesyl_diphosphate + 11.6275 prot_Q76FS5 -> Diphosphate, Pyrophosphate + Geranylgeranyl_diphosphate in the chloroplast. geranylgeranyl pyrophosphate synthetase d0 (EC 2.5.1.29), encoded by At1g17050.
- Diphosphate, Pyrophosphate + Geranylgeranyl_diphosphate + 11.6275 prot_Q76FS5 -> [PR0101] Isopentenyl_diphosphate + [PR010301] trans_trans-Farnesyl_diphosphate in the chloroplast. geranylgeranyl_pyrophosphate_synthetase_d0 (reversible) (EC 2.5.1.29), encoded by At1g17050.
- [PR0101] Isopentenyl_diphosphate + [PR010301] trans_trans-Farnesyl_diphosphate + 8.44217 prot_G01133 + 7.40884 prot_G01134 -> Diphosphate, Pyrophosphate + Geranylgeranyl_diphosphate in the chloroplast. geranylgeranyl pyrophosphate synthetase d0 (EC 2.5.1.29), encoded by ATAre_2_4G43630 and ATAre_2_4G45320.
- Diphosphate, Pyrophosphate + Geranylgeranyl_diphosphate + 8.44217 prot_G01133 + 7.40884 prot_G01134 -> [PR0101] Isopentenyl_diphosphate + [PR010301] trans_trans-Farnesyl_diphosphate in the chloroplast. geranylgeranyl_pyrophosphate_synthetase_d0 (reversible) (EC 2.5.1.29), encoded by ATAre_2_4G43630 and ATAre_2_4G45320.
- [PR0101] Isopentenyl_diphosphate + [PR010301] trans_trans-Farnesyl_diphosphate + 7.84444 prot_G00471 -> Diphosphate, Pyrophosphate + Geranylgeranyl_diphosphate in the chloroplast. geranylgeranyl pyrophosphate synthetase d0 (EC 2.5.1.29), encoded by ATAre_2_2G18600.
- Diphosphate, Pyrophosphate + Geranylgeranyl_diphosphate + 7.84444 prot_G00471 -> [PR0101] Isopentenyl_diphosphate + [PR010301] trans_trans-Farnesyl_diphosphate in the chloroplast. geranylgeranyl_pyrophosphate_synthetase_d0 (reversible) (EC 2.5.1.29), encoded by ATAre_2_2G18600.
- [PR0101] Isopentenyl_diphosphate + [PR010301] trans_trans-Farnesyl_diphosphate + 11.2293 prot_Q8S948 -> Diphosphate, Pyrophosphate + Geranylgeranyl_diphosphate in the chloroplast. geranylgeranyl pyrophosphate synthetase d0 (EC 2.5.1.29), encoded by At1g78510.
- Diphosphate, Pyrophosphate + Geranylgeranyl_diphosphate + 11.2293 prot_Q8S948 -> [PR0101] Isopentenyl_diphosphate + [PR010301] trans_trans-Farnesyl_diphosphate in the chloroplast. geranylgeranyl_pyrophosphate_synthetase_d0 (reversible) (EC 2.5.1.29), encoded by At1g78510.
- [PR0101] Isopentenyl_diphosphate + [PR010301] trans_trans-Farnesyl_diphosphate + 8.14596 prot_G00777 -> Diphosphate, Pyrophosphate + Geranylgeranyl_diphosphate in the chloroplast. geranylgeranyl pyrophosphate synthetase d0 (EC 2.5.1.29), encoded by ATAre_2_3G23500.
- Diphosphate, Pyrophosphate + Geranylgeranyl_diphosphate + 8.14596 prot_G00777 -> [PR0101] Isopentenyl_diphosphate + [PR010301] trans_trans-Farnesyl_diphosphate in the chloroplast. geranylgeranyl_pyrophosphate_synthetase_d0 (reversible) (EC 2.5.1.29), encoded by ATAre_2_3G23500.
- [PR0101] Isopentenyl_diphosphate + [PR010301] trans_trans-Farnesyl_diphosphate + 8.12197 prot_G00836 -> Diphosphate, Pyrophosphate + Geranylgeranyl_diphosphate in the chloroplast. geranylgeranyl pyrophosphate synthetase d0 (EC 2.5.1.29), encoded by ATAre_2_3G23530.
- Diphosphate, Pyrophosphate + Geranylgeranyl_diphosphate + 8.12197 prot_G00836 -> [PR0101] Isopentenyl_diphosphate + [PR010301] trans_trans-Farnesyl_diphosphate in the chloroplast. geranylgeranyl_pyrophosphate_synthetase_d0 (reversible) (EC 2.5.1.29), encoded by ATAre_2_3G23530.
- [PR0101] Isopentenyl_diphosphate + [PR010301] trans_trans-Farnesyl_diphosphate + 8.1649 prot_G00675 -> Diphosphate, Pyrophosphate + Geranylgeranyl_diphosphate in the chloroplast. geranylgeranyl pyrophosphate synthetase d0 (EC 2.5.1.29), encoded by ATAre_2_3G23550.
- Diphosphate, Pyrophosphate + Geranylgeranyl_diphosphate + 8.1649 prot_G00675 -> [PR0101] Isopentenyl_diphosphate + [PR010301] trans_trans-Farnesyl_diphosphate in the chloroplast. geranylgeranyl_pyrophosphate_synthetase_d0 (reversible) (EC 2.5.1.29), encoded by ATAre_2_3G23550.
- [PR0101] Isopentenyl_diphosphate + [PR010301] trans_trans-Farnesyl_diphosphate + 8.08611 prot_G00897 -> Diphosphate, Pyrophosphate + Geranylgeranyl_diphosphate in the chloroplast. geranylgeranyl pyrophosphate synthetase d0 (EC 2.5.1.29), encoded by ATAre_2_3G37960.
- Diphosphate, Pyrophosphate + Geranylgeranyl_diphosphate + 8.08611 prot_G00897 -> [PR0101] Isopentenyl_diphosphate + [PR010301] trans_trans-Farnesyl_diphosphate in the chloroplast. geranylgeranyl_pyrophosphate_synthetase_d0 (reversible) (EC 2.5.1.29), encoded by ATAre_2_3G37960.
- [PR0101] Isopentenyl_diphosphate + [PR010301] trans_trans-Farnesyl_diphosphate + 8.44217 prot_G01133 -> Diphosphate, Pyrophosphate + Geranylgeranyl_diphosphate in the chloroplast. geranylgeranyl pyrophosphate synthetase d0 (EC 2.5.1.29), encoded by ATAre_2_4G43630.
- Diphosphate, Pyrophosphate + Geranylgeranyl_diphosphate + 8.44217 prot_G01133 -> [PR0101] Isopentenyl_diphosphate + [PR010301] trans_trans-Farnesyl_diphosphate in the chloroplast. geranylgeranyl_pyrophosphate_synthetase_d0 (reversible) (EC 2.5.1.29), encoded by ATAre_2_4G43630.
- [PR0101] Isopentenyl_diphosphate + [PR010301] trans_trans-Farnesyl_diphosphate + 7.84444 prot_G00471 + 7.40884 prot_G01134 -> Diphosphate, Pyrophosphate + Geranylgeranyl_diphosphate in the chloroplast. geranylgeranyl pyrophosphate synthetase d0 (EC 2.5.1.29), encoded by ATAre_2_2G18600 and ATAre_2_4G45320.
- Diphosphate, Pyrophosphate + Geranylgeranyl_diphosphate + 7.84444 prot_G00471 + 7.40884 prot_G01134 -> [PR0101] Isopentenyl_diphosphate + [PR010301] trans_trans-Farnesyl_diphosphate in the chloroplast. geranylgeranyl_pyrophosphate_synthetase_d0 (reversible) (EC 2.5.1.29), encoded by ATAre_2_2G18600 and ATAre_2_4G45320.

Genes: At1g17050, ATAre_2_4G43630, ATAre_2_4G45320, ATAre_2_2G18600, At1g78510, ATAre_2_3G23500, ATAre_2_3G23530, ATAre_2_3G23550, ATAre_2_3G37960